Reactions with no subsystem in an organism or community that the file does not name (part 1 of 2)
Subsystem of comModel (ruirnunes/MicrobialCommunity), a genome-scale metabolic model of an organism or community that the file does not name. It holds 171 reactions and 112 genes.

1. 0.8442754171732266 dCTP + 0.7013910045728298 dTTP + 1.017337017714828 dGTP + 0.6627550594056821 dATP => 1 e-DNA + 3.225758498866566 PPI
   1.01734 dGTP + 0.844275 dCTP + 0.701391 dTTP + 0.662755 dATP => 3.22576 Diphosphate + e-DNA  (cytoplasmic)

2. 20 ATP (cytop) + 20 H2O (cytop) + 0.6 e-Protein (cytop) + 0 e-DNA (cytop) + 0.2 e-RNA (cytop) + 0 e-Cofactor (cytop) + 0.1 e-Lipid (cytop) + 0 e-Carbohydrate (cytop) + 0.1 e-CellWall (cytop) => 20 Orthophosphate (cytop) + 20 ADP (cytop) + 20 H+ (perip) + e-Biomass (cytop)
   0.150044 e-RNA [cytoplasmic] + 0.0275816 e-Carbohydrate [cytoplasmic] + 0.0650927 e-CellWall [cytoplasmic] + 0.102604 e-Lipid [cytoplasmic] + 20.04 ATP [cytoplasmic] + 20.04 H2O [cytoplasmic] + 0.0297882 e-DNA [cytoplasmic] + 0.0368491 e-Cofactor [cytoplasmic] + 0.588041 e-Protein [cytoplasmic] => 20.04 ADP [cytoplasmic] + 20.04 H+ [periplasmic] + e-Biomass [cytoplasmic] + 20.04 Orthophosphate [cytoplasmic] + Total community biomass [extracellular environment]

3. Starch + n H2O => (n+1) Maltodextrin
   H2O + 2 Starch => Maltodextrin  (cytoplasmic)
   Genes: Atc_2253_acaldus

4. Maltodextrin + H2O => Maltose
   Maltodextrin + H2O => 2 Maltose  (cytoplasmic)
   Genes: Atc_0525_acaldus

5. 2 ATP + 3 H2O + NAD+ + 2-Octaprenyl-6-methoxyphenol => 2 Orthophosphate + 2 ADP + NADH + H+ + 2-Octaprenyl-6-methoxy-1,4-benzoquinol
   2-Octaprenyl-6-methoxyphenol + 2 ATP + NAD+ + 3 H2O => 2-Octaprenyl-6-methoxy-1,4-benzoquinol + 2 ADP + 2 Orthophosphate + NADH + H+  (cytoplasmic)

6. 0.41913104263324474 L-Threonyl-tRNA(Thr) + 0.4900948249600695 L-Prolyl-tRNA(Pro) + 0.19834627439558136 L-Methionyl-tRNA + 0.23457900319077515 L-Histidyl-tRNA(His) + 0.7027070143594972 L-Arginyl-tRNA(Arg) + 0.27185135332228166 L-Lysyl-tRNA + 0.4254072751450584 L-Isoleucyl-tRNA(Ile) + 0.3252667125370878 L-Phenylalanyl-tRNA(Phe) + 1.0437220649170251 L-Alanyl-tRNA + 0.48433840311641235 L-Seryl-tRNA(Ser) + 0.39131154576339616 Glutaminyl-tRNA + 0.5200416951199655 L-Glutamyl-tRNA(Glu) + 0.6301934261516877 L-Valyl-tRNA(Val) + 0.08322746364592074 L-Cysteinyl-tRNA(Cys) + 1.056033876853543 L-Leucyl-tRNA + 0.2254823164980392 L-Asparaginyl-tRNA(Asn) + 0.4565189062465638 L-Aspartyl-tRNA(Asp) + 0.7250781253371886 Glycyl-tRNA(Gly) + 0.15807057373694938 L-Tryptophanyl-tRNA(Trp) + 0.23266340461738416 L-Tyrosyl-tRNA(Tyr) => 0.19834627439558136 tRNA(Met) + 0.7250781253371886 tRNA(Gly) + 0.39131154576339616 tRNA(Gln) + 0.2254823164980392 tRNA(Asn) + 0.7027070143594972 tRNA(Arg) + 0.4565189062465638 tRNA(Asp) + 1.056033876853543 tRNA(Leu) + 1.0437220649170251 tRNA(ala) + 0.4900948249600695 tRNA(Pro) + 0.5200416951199655 tRNA(Glu) + 0.41913104263324474 tRNA(Thr) + 1 e-Protein + 0.15807057373694938 tRNA(Trp) + 0.4254072751450584 tRNA(Ile) + 0.48433840311641235 tRNA(Ser) + 0.6301934261516877 tRNA(Val) + 0.08322746364592074 tRNA(Cys) + 0.3252667125370878 tRNA(Phe) + 9.074065302547673 H2O + 0.27185135332228166 tRNA(Lys) + 0.23266340461738416 tRNA(Tyr) + 0.23457900319077515 tRNA(His)
   0.271851 L-Lysyl-tRNA + 0.456519 L-Aspartyl-tRNA(Asp) + 0.234579 L-Histidyl-tRNA(His) + 0.425407 L-Isoleucyl-tRNA(Ile) + 0.520042 L-Glutamyl-tRNA(Glu) + 0.702707 L-Arginyl-tRNA(Arg) + 0.0832275 L-Cysteinyl-tRNA(Cys) + 1.05603 L-Leucyl-tRNA + 0.158071 L-Tryptophanyl-tRNA(Trp) + 0.325267 L-Phenylalanyl-tRNA(Phe) + 0.232663 L-Tyrosyl-tRNA(Tyr) + 0.198346 L-Methionyl-tRNA + 0.391312 Glutaminyl-tRNA + 1.04372 L-Alanyl-tRNA + 0.725078 Glycyl-tRNA(Gly) + 0.225482 L-Asparaginyl-tRNA(Asn) + 0.630193 L-Valyl-tRNA(Val) + 0.490095 L-Prolyl-tRNA(Pro) + 0.484338 L-Seryl-tRNA(Ser) + 0.419131 L-Threonyl-tRNA(Thr) => 0.484338 tRNA(Ser) + 9.07407 H2O + 0.456519 tRNA(Asp) + 0.271851 tRNA(Lys) + 0.198346 tRNA(Met) + 0.225482 tRNA(Asn) + 0.0832275 tRNA(Cys) + 0.630193 tRNA(Val) + 0.158071 tRNA(Trp) + 0.419131 tRNA(Thr) + 0.725078 tRNA(Gly) + 0.234579 tRNA(His) + 0.232663 tRNA(Tyr) + 1.04372 tRNA(Ala) + 0.490095 tRNA(Pro) + 0.520042 tRNA(Glu) + 0.325267 tRNA(Phe) + 0.702707 tRNA(Arg) + 0.425407 tRNA(Ile) + 1.05603 tRNA(Leu) + 0.391312 tRNA(Gln) + e-Protein  (cytoplasmic)

7. D-Glucose 6-phosphate <=> D-Fructose 6-phosphate
   D-Glucose 6-phosphate <=> D-Fructose 6-phosphate  (cytoplasmic)
   Genes: Atc_0449_acaldus

8. CTP + D-Fructose 6-phosphate => CDP + D-Fructose 1,6-bisphosphate
   CTP + D-Fructose 6-phosphate => D-Fructose 1,6-bisphosphate + CDP  (cytoplasmic)
   Genes: Atc_1533_acaldus

9. Phosphoenolpyruvate + CDP => Pyruvate + CTP
   Phosphoenolpyruvate + CDP => CTP + Pyruvate  (cytoplasmic)
   Genes: Atc_1530_acaldus or Atc_2563_acaldus or Atc_0074_acaldus

10. 2-(alpha-Hydroxyethyl)thiamine diphosphate + Pyruvate => 2-Acetolactate + Thiamin diphosphate
   2-(alpha-Hydroxyethyl)thiamine diphosphate + Pyruvate => 2-Acetolactate + Thiamin diphosphate  (cytoplasmic)
   Genes: Atc_1766_acaldus or Atc_1765_acaldus

11. 0.1 Ubiquinone-8 + 0.1 NADH + 0.1 NAD+ + 0.1 CoA + 0.1 S-Adenosyl-L-methionine + 0.1 FAD + 0.1 Heme + 0.1 Glutathione + 0.1 Thiamin diphosphate + 0.1 FMN + 0.1 Riboflavin + 0.1 Tetrahydrofolate => e-Cofactor
   0.145287 Heme + 0.145287 Tetrahydrofolate + 0.145287 FAD + 0.145287 CoA + 0.145287 Ubiquinone-8 + 0.145287 Thiamin diphosphate + 0.145287 S-Adenosyl-L-methionine + 0.145287 NADH + 0.145287 NAD+ + 0.145287 FMN + 0.145287 Glutathione + 0.145287 Riboflavin => e-Cofactor  (cytoplasmic)

12. Sedoheptulose 7-phosphate + Thiamin diphosphate <=> alpha,beta-Dihydroxyethyl-TPP + D-Ribose 5-phosphate
   Sedoheptulose 7-phosphate + Thiamin diphosphate <=> D-Ribose 5-phosphate + alpha,beta-Dihydroxyethyl-TPP  (cytoplasmic)
   Genes: Atc_0071_acaldus

13. D-Xylulose 5-phosphate + Thiamin diphosphate <=> alpha,beta-Dihydroxyethyl-TPP + D-Glyceraldehyde 3-phosphate
   D-Xylulose 5-phosphate + Thiamin diphosphate <=> D-Glyceraldehyde 3-phosphate + alpha,beta-Dihydroxyethyl-TPP  (cytoplasmic)
   Genes: Atc_0071_acaldus

14. Thiamin diphosphate + (S)-2-Acetolactate => Pyruvate + 2-(alpha-Hydroxyethyl)thiamine diphosphate
   (S)-2-Acetolactate + Thiamin diphosphate => 2-(alpha-Hydroxyethyl)thiamine diphosphate + Pyruvate  (cytoplasmic)
   Genes: Atc_1765_acaldus or Atc_1766_acaldus

15. 2-Oxobutanoate + 2-(alpha-Hydroxyethyl)thiamine diphosphate => (S)-2-Aceto-2-hydroxybutanoate + Thiamin diphosphate
   2-Oxobutanoate + 2-(alpha-Hydroxyethyl)thiamine diphosphate => (S)-2-Aceto-2-hydroxybutanoate + Thiamin diphosphate  (cytoplasmic)
   Genes: Atc_1765_acaldus or Atc_1766_acaldus

16. 0.7594887357042425 CTP + 0.9943029618772237 GTP + 0.5652239863712633 UTP + 0.7652575394129838 ATP => 1 e-RNA + 3.084273223365713 PPI
   0.759489 CTP + 0.565224 UTP + 0.994303 GTP + 0.765258 ATP => 3.08427 Diphosphate + e-RNA  (cytoplasmic)

17. UTP + D-Fructose 6-phosphate => UDP + D-Fructose 1,6-bisphosphate
   UTP + D-Fructose 6-phosphate => UDP + D-Fructose 1,6-bisphosphate  (cytoplasmic)
   Genes: Atc_1533_acaldus

18. D-Mannose 6-phosphate <=> D-Fructose 6-phosphate
   D-Mannose 6-phosphate <=> D-Fructose 6-phosphate  (cytoplasmic)
   Genes: Atc_0206_acaldus

19. ITP + D-Fructose 6-phosphate => IDP + D-Fructose 1,6-bisphosphate
   ITP + D-Fructose 6-phosphate => D-Fructose 1,6-bisphosphate + IDP  (cytoplasmic)
   Genes: Atc_1533_acaldus

20. Phosphoenolpyruvate + IDP => Pyruvate + ITP
   Phosphoenolpyruvate + IDP => ITP + Pyruvate  (cytoplasmic)
   Genes: Atc_1530_acaldus or Atc_2563_acaldus or Atc_0074_acaldus

21. ATP + HCO3- => ADP + Carboxyphosphate
   ATP + HCO3- + H+ => Carboxyphosphate + ADP  (cytoplasmic)
   Genes: Atc_0658_acaldus or Atc_0656_acaldus

22. Ammonia + Carboxyphosphate => Carbamate + Orthophosphate
   Carboxyphosphate + Ammonia => Orthophosphate + Carbamate  (cytoplasmic)
   Genes: Atc_0656_acaldus or Atc_0658_acaldus

23. Ammonia + HCO3- <=> Carbamate + H2O
   Ammonia + HCO3- + H+ <=> Carbamate + H2O  (cytoplasmic)

24. Iminoglycine + H2O => Glyoxylate + Ammonia
   Iminoglycine + H2O => Glyoxylate + Ammonia  (cytoplasmic)
   Genes: Atc_1299_acaldus

25. 3-Octaprenyl-4-hydroxybenzoate => CO2 + 2-Octaprenylphenol
   3-Octaprenyl-4-hydroxybenzoate => 2-Octaprenylphenol + CO2  (cytoplasmic)
   Genes: Atc_1752_acaldus

26. 2 ATP + 3 H2O + NAD+ + 2-Octaprenylphenol => 2 Orthophosphate + 2 ADP + NADH + H+ + 2-Octaprenyl-6-hydroxyphenol
   2-Octaprenylphenol + 2 ATP + NAD+ + 3 H2O => 2 ADP + 2-Octaprenyl-6-hydroxyphenol + 2 Orthophosphate + NADH + H+  (cytoplasmic)

27. O-Acetyl-L-serine + Thiosulfate + Thioredoxin + H+ <=> L-Cysteine + Sulfite + Thioredoxin disulfide + Acetate
   O-Acetyl-L-serine + Thiosulfate + Thioredoxin + H+ <=> L-Cysteine + Acetate + Sulfite + Thioredoxin disulfide  (cytoplasmic)
   Genes: Atc_0249_acaldus

28. Ubiquinone-8 + H2O + Sulfite => Sulfate + Ubiquinol-8
   Ubiquinone-8 + Sulfite + H2O => Ubiquinol-8 + Sulfate  (cytoplasmic)
   Genes: Atc_1606_acaldus or Atc_2359_acaldus

29. NADH + ROOH + H+ <=> NAD+ + H2O + ROH
   ROOH + NADH + H+ <=> ROH + NAD+ + H2O  (cytoplasmic)
   Genes: Atc_0921_acaldus

30. 2 Ubiquinol + Oxygen + 4 H+ => 2 Ubiquinone + 2 H2O + 4 H+
   Oxygen + 2 Ubiquinol-8 => 2 Ubiquinone-8 + 2 H2O  (cytoplasmic)
   Genes: Atc_2188_acaldus or Atc_1583_acaldus or Atc_1604_acaldus or Atc_0446_acaldus or Atc_2282_acaldus

31. 0.5 Oxygen + 2-Octaprenyl-3-methyl-6-methoxy- 1,4-benzoquinol => 2-Octaprenyl-3-methyl-5-hydroxy-6-methoxy-1,4-benzoquinol
   2-Octaprenyl-3-methyl-6-methoxy- 1,4-benzoquinol + 0.5 Oxygen => 2-Octaprenyl-3-methyl-5-hydroxy-6-methoxy-1,4-benzoquinol  (cytoplasmic)
   Genes: Atc_0085_acaldus

32. S-Adenosyl-L-methionine + 2-Octaprenyl-3-methyl-5-hydroxy-6-methoxy-1,4-benzoquinol => S-Adenosyl-L-homocysteine + Ubiquinol-8
   S-Adenosyl-L-methionine + 2-Octaprenyl-3-methyl-5-hydroxy-6-methoxy-1,4-benzoquinol => Ubiquinol-8 + S-Adenosyl-L-homocysteine  (cytoplasmic)
   Genes: Atc_1337_acaldus

33. 2 Glutathione + ROOH => Glutathione disulfide + H2O + ROH
   ROOH + 2 Glutathione => Glutathione disulfide + ROH + H2O  (cytoplasmic)
   Genes: Atc_2488_acaldus

34. 2 Glutathione + NAD+ <=> Glutathione disulfide + NADH + H+
   NAD+ + 2 Glutathione <=> Glutathione disulfide + NADH + H+  (cytoplasmic)
   Genes: Atc_2489_acaldus

35. L-Histidinol + 2 NAD+ + H2O => L-Histidine + 2 NADH + 2 H+
   L-Histidinol + 2 NAD+ + H2O => L-Histidine + 2 NADH + 2 H+  (cytoplasmic)
   Genes: Atc_0355_acaldus

36. 20 ATP + 20 H2O => 20 Orthophosphate + 20 ADP
   20.04 ATP + 20.04 H2O => 20.04 ADP + 20.04 Orthophosphate  (cytoplasmic)

37. 4 H2O + NADH + trans-2,3-Dehydroacyl-[acyl-carrier protein] => NAD+ + 2 CO2 + 11 H+ + Acyl-[acyl-carrier protein]
   trans-2,3-Dehydroacyl-[acyl-carrier protein] + NADH + 4 H2O => 2 CO2 + NAD+ + Acyl-[acyl-carrier protein] + 11 H+  (cytoplasmic)
   Genes: Atc_2445_acaldus

38. Acyl-[acyl-carrier protein] + Orthophosphate => Acyl phosphate + Acyl-carrier protein
   Orthophosphate + Acyl-[acyl-carrier protein] => Acyl phosphate + Acyl-carrier protein  (cytoplasmic)
   Genes: Atc_1013_acaldus

39. Acyl phosphate + sn-Glycerol 3-phosphate => 1-Acyl-sn-glycerol 3-phosphate + Orthophosphate
   Acyl phosphate + sn-Glycerol 3-phosphate => Orthophosphate + 1-Acyl-sn-glycerol 3-phosphate  (cytoplasmic)
   Genes: Atc_2777_acaldus

40. Acyl-[acyl-carrier protein] + 1-Acyl-sn-glycerol 3-phosphate => Acyl-carrier protein + Phosphatidate
   Acyl-[acyl-carrier protein] + 1-Acyl-sn-glycerol 3-phosphate => Phosphatidate + Acyl-carrier protein  (cytoplasmic)
   Genes: Atc_1783_acaldus or Atc_2793_acaldus

41. 2,3-Dehydroacyl-CoA + 1-Acyl-sn-glycerol 3-phosphate => CoA + Phosphatidate
   Acyl-CoA + 1-Acyl-sn-glycerol 3-phosphate => Phosphatidate + CoA  (cytoplasmic)
   Genes: Atc_2793_acaldus or Atc_1783_acaldus

42. Acyl-[acyl-carrier protein] + Malonyl-[acyl-carrier protein] => 3-Oxoacyl-[acyl-carrier protein] + CO2 + Acyl-carrier protein
   Malonyl-[acyl-carrier protein] + Acyl-[acyl-carrier protein] => CO2 + 3-Oxoacyl-[acyl-carrier protein] + Acyl-carrier protein  (cytoplasmic)
   Genes: Atc_1018_acaldus

43. L-Allothreonine + NADP+ => Aminoacetone + CO2 + NADPH + H+
   L-Allothreonine + NADP+ => NADPH + Aminoacetone + CO2 + H+  (cytoplasmic)
   Genes: Atc_0870_acaldus

44. 2 Reduced ferredoxin + NADP+ + H+ <=> 2 Oxidized ferredoxin + NADPH
   NADP+ + 2 Reduced ferredoxin + H+ <=> NADPH + 2 Oxidized ferredoxin  (cytoplasmic)

45. 2 Reduced ferredoxin + 2 H+ <=> Hydrogen + 2 Oxidized ferredoxin
   2 Reduced ferredoxin + 2 H+ <=> 2 Oxidized ferredoxin + Hydrogen  (cytoplasmic)
   Genes: Atc_1670_acaldus

46. D-Alanine + H2O + Oxygen => Pyruvate + Ammonia + Hydrogen peroxide
   D-Alanine + Oxygen + H2O => Ammonia + Hydrogen peroxide + Pyruvate  (cytoplasmic)
   Genes: Atc_1299_acaldus

47. Dehydroalanine <=> 2-Iminopropanoate
   Dehydroalanine <=> 2-Iminopropanoate  (cytoplasmic)

48. 2-Iminopropanoate + H2O => Pyruvate + Ammonia
   H2O + 2-Iminopropanoate => Ammonia + Pyruvate  (cytoplasmic)
   Genes: Atc_1966_acaldus

49. UDP + Phosphoenolpyruvate => Pyruvate + UTP
   UDP + Phosphoenolpyruvate => UTP + Pyruvate  (cytoplasmic)
   Genes: Atc_2563_acaldus or Atc_0074_acaldus or Atc_1530_acaldus

50. N-(5'-Phospho-D-1'-ribulosylformimino)-5-amino-1-(5''-phospho-D-ribosyl)-4-imidazolecarboxamide + Ammonia => 1-(5'-Phosphoribosyl)-5-amino-4-imidazolecarboxamide + D-erythro-1-(Imidazol-4-yl)glycerol 3-phosphate + H2O
   N-(5'-Phospho-D-1'-ribulosylformimino)-5-amino-1-(5''-phospho-D-ribosyl)-4-imidazolecarboxamide + Ammonia => D-erythro-1-(Imidazol-4-yl)glycerol 3-phosphate + 1-(5'-Phosphoribosyl)-5-amino-4-imidazolecarboxamide + H2O  (cytoplasmic)
   Genes: Atc_0352_acaldus or Atc_0350_acaldus

51. (R)-Lactaldehyde + Glutathione + NAD+ <=> (R)-S-Lactoylglutathione + NADH + H+
   NAD+ + (R)-Lactaldehyde + Glutathione <=> NADH + (R)-S-Lactoylglutathione + H+  (cytoplasmic)

52. 0.5 Oxygen + 2-Octaprenyl-6-methoxyphenol => 2-Octaprenyl-6-methoxy-1,4-benzoquinol
   2-Octaprenyl-6-methoxyphenol + 0.5 Oxygen => 2-Octaprenyl-6-methoxy-1,4-benzoquinol  (cytoplasmic)

53. 0.7 Phosphatidylglycerol + 0.3 Phosphatidylethanolamine + 0.8 Phosphatidyl-N-methylethanolamine + 0.1 Cardiolipin => e-Lipid
   0.0899065 Cardiolipin + 0.269719 Phosphatidylethanolamine + 0.665308 Phosphatidylglycerol + 0.773196 Phosphatidyl-N-methylethanolamine => e-Lipid  (cytoplasmic)

54. dTTP + H2O => dTMP + Diphosphate
   dTTP + H2O => dTMP + Diphosphate  (cytoplasmic)
   Genes: Atc_2819_acaldus

55. 0 Dodecanoic acid + 0.4 Octadecanoic acid + 0.5 Hexadecanoic acid + 0.1 Tetradecanoic acid => e-FattyAcid
   0.0740029 Tetradecanoic acid + 0.0470927 Dodecanoic acid + 0.457472 Hexadecanoic acid + 0.421432 Octadecanoic acid => e-FattyAcid  (cytoplasmic)

56. ATP + CoA + e-FattyAcid => Diphosphate + AMP + Acyl-CoA
   CoA + e-FattyAcid + ATP => Acyl-CoA + Diphosphate + AMP  (cytoplasmic)

57. 2-C-Methyl-D-erythritol 2,4-cyclodiphosphate + Reduced flavodoxin => 1-Hydroxy-2-methyl-2-butenyl 4-diphosphate + H2O + Oxidized flavodoxin
   2-C-Methyl-D-erythritol 2,4-cyclodiphosphate + 2 H+ + Reduced flavodoxin => 1-Hydroxy-2-methyl-2-butenyl 4-diphosphate + Oxidized flavodoxin + H2O  (cytoplasmic)
   Genes: Atc_1369_acaldus

58. Reduced flavodoxin + NADP+ <=> Oxidized flavodoxin + NADPH + H+
   NADP+ + H+ + Reduced flavodoxin <=> NADPH + Oxidized flavodoxin  (cytoplasmic)

59. Polyphosphate(n) + H2O => Polyphosphate(n-1) + Orthophosphate
   H2O + Triphosphate => Diphosphate + Orthophosphate  (cytoplasmic)
   Genes: Atc_0839_acaldus

60. Citrate <=> Isocitrate
   Citrate <=> Isocitrate  (cytoplasmic)
   Genes: Atc_2441_acaldus

61. O-Phospho-4-hydroxy-L-threonine + NAD+ => 3-Amino-2-oxopropyl phosphate + NADH + H+ + CO2
   NAD+ + O-Phospho-4-hydroxy-L-threonine => CO2 + NADH + 3-Amino-2-oxopropyl phosphate + H+  (cytoplasmic)
   Genes: Atc_2841_acaldus

62. 2-Aminobut-2-enoate + H2O <=> 2-Oxobutanoate + Ammonia
   2-Aminobut-2-enoate + H2O <=> 2-Oxobutanoate + Ammonia  (cytoplasmic)

63. 2-Iminobutanoate + H2O <=> 2-Oxobutanoate + Ammonia
   2-Iminobutanoate + H2O <=> 2-Oxobutanoate + Ammonia  (cytoplasmic)
   Genes: Atc_1966_acaldus or Atc_1318_acaldus

64. L-Allothreonine + NADP+ => L-2-Amino-3-oxobutanoic acid + NADPH + H+
   L-Allothreonine + NADP+ => NADPH + H+ + L-2-Amino-3-oxobutanoic acid  (cytoplasmic)
   Genes: Atc_0870_acaldus

65. ADP + Sucrose <=> ADP-glucose + D-Fructose
   ADP + Sucrose <=> ADP-glucose + D-Fructose  (cytoplasmic)
   Genes: Atc_1727_acaldus or Atc_1728_acaldus

66. ATP + D-Fructose => ADP + D-Fructose 6-phosphate
   D-Fructose + ATP => ADP + D-Fructose 6-phosphate  (cytoplasmic)
   Genes: Atc_1729_acaldus

67. Thioredoxin + ROOH => Thioredoxin disulfide + H2O + ROH
   ROOH + Thioredoxin => Thioredoxin disulfide + ROH + H2O  (cytoplasmic)
   Genes: Atc_1426_acaldus or Atc_1654_acaldus or Atc_2402_acaldus

68. sn-Glycerol 3-phosphate + Ubiquinone => Glycerone phosphate + Ubiquinol
   Ubiquinone-8 + sn-Glycerol 3-phosphate => Ubiquinol-8 + Glycerone phosphate  (cytoplasmic)
   Genes: Atc_0872_acaldus

69. Glycerone phosphate + H2O => Glycerone + Orthophosphate
   H2O + Glycerone phosphate => Glycerone + Orthophosphate  (cytoplasmic)
   Genes: Atc_2185_acaldus

70. 0.2 KDO2-lipid A + 0.1 ADP-L-glycero-beta-D-manno-heptose + 0.2 Undecaprenyl-diphospho-N-acetylmuramoyl-(N-acetylglucosamine)-L-alanyl-D-glutamyl-meso-2,6-diaminopimeloyl-D-alanyl-D-alanine => e-CellWall
   0.137929 ADP-L-glycero-beta-D-manno-heptose + 0.246401 Undecaprenyl-diphospho-N-acetylmuramoyl-(N-acetylglucosamine)-L-alanyl-D-glutamyl-meso-2,6-diaminopimeloyl-D-alanyl-D-alanine + 0.197176 KDO2-lipid A => e-CellWall  (cytoplasmic)

71. 2 ATP + 3 H2O + NAD+ + 2-Octaprenyl-3-methyl-6-methoxy- 1,4-benzoquinol => 2 Orthophosphate + 2 ADP + NADH + H+ + 2-Octaprenyl-3-methyl-5-hydroxy-6-methoxy-1,4-benzoquinol
   2-Octaprenyl-3-methyl-6-methoxy- 1,4-benzoquinol + 2 ATP + NAD+ + 3 H2O => 2 ADP + 2 Orthophosphate + NADH + 2-Octaprenyl-3-methyl-5-hydroxy-6-methoxy-1,4-benzoquinol + H+  (cytoplasmic)
   Genes: Atc_0085_acaldus

72. (2R,3S)-3-Isopropylmalate + NAD+ => 4-Methyl-2-oxopentanoate + CO2 + NADH + H+
   (2R,3S)-3-Isopropylmalate + NAD+ => 4-Methyl-2-oxopentanoate + CO2 + NADH + H+  (cytoplasmic)
   Genes: Atc_2177_acaldus

73. 0.8 Starch => e-Carbohydrate
   0.760375 Starch => e-Carbohydrate  (cytoplasmic)

74. 2-Aminobut-2-enoate <=> 2-Iminobutanoate
   2-Aminobut-2-enoate <=> 2-Iminobutanoate  (cytoplasmic)
   Genes: Atc_1318_acaldus

75. 0.511846249686736 dTTP + 1.1047220527477968 dGTP + 0.5142602085885857 dATP + 1.105011427945348 dCTP => 3.2358399389684664 PPI + 1 e-DNA
   1.10472 dGTP + 1.10501 dCTP + 0.511846 dTTP + 0.51426 dATP => 3.23584 Diphosphate + e-DNA  (cytoplasmic)

76. 18.4 ATP + 18.4 H2O + 0.5 e-Protein + 0 e-DNA + 0.1 e-RNA + 0.1 e-Lipid + 0 e-Carbohydrate + 0.2 e-CellWall + 0 Cofactor_anaerobic => 18.4 Orthophosphate + 18.4 ADP + Biomass_anaerobic
   0.0655065 e-RNA + 0.030403 e-Carbohydrate + 0.0760076 e-Lipid + 0.224222 e-CellWall + 0.0494049 Cofactor_anaerobic + 18.3952 ATP + 18.3952 H2O + 0.0260026 e-DNA + 0.528453 e-Protein => 18.3952 ADP + 18.3952 Orthophosphate + Biomass_anaerobic  (cytoplasmic)

77. 18.4 ATP + 18.4 H2O + 0.5 e-Protein + 0 e-DNA + 0.1 e-RNA + 0 e-Cofactor + 0.1 e-Lipid + 0 e-Carbohydrate + 0.2 e-CellWall => 18.4 Orthophosphate + 18.4 ADP + e-Biomass
   0.0655065 e-RNA [cytoplasmic] + 0.030403 e-Carbohydrate [cytoplasmic] + 0.0760076 e-Lipid [cytoplasmic] + 0.224222 e-CellWall [cytoplasmic] + 18.3952 ATP [cytoplasmic] + 18.3952 H2O [cytoplasmic] + 0.0260026 e-DNA [cytoplasmic] + 0.0494049 e-Cofactor [cytoplasmic] + 0.528453 e-Protein [cytoplasmic] => 18.3952 ADP [cytoplasmic] + e-Biomass [cytoplasmic] + 18.3952 Orthophosphate [cytoplasmic] + Total community biomass [extracellular environment]

78. Adenosine 3',5'-bisphosphate + H2O => AMP + Orthophosphate
   Adenosine 3',5'-bisphosphate + H2O => AMP + Orthophosphate  (cytoplasmic)
   Genes: Afer_1941_aferrooxidans

79. Octanoyl-[acp] + Glycine cleavage system H <=> [Glycine cleavage system H]-N6-octanoyl-L-lysine + Acyl-carrier protein
   Octanoyl-[acp] + Glycine cleavage system H <=> [Glycine cleavage system H]-N6-octanoyl-L-lysine + Acyl-carrier protein  (cytoplasmic)
   Genes: Afer_1254_aferrooxidans

80. Octanoyl-[acp] + Lipoyl-carrier protein E2 <=> [Lipoyl-carrier protein E2]-N6-octanoyl-L-lysine + Acyl-carrier protein
   Lipoyl-carrier protein E2 + Octanoyl-[acp] <=> [Lipoyl-carrier protein E2]-N6-octanoyl-L-lysine + Acyl-carrier protein  (cytoplasmic)
   Genes: Afer_1254_aferrooxidans

81. Acyl-[acyl-carrier protein] + Orthophosphate <=> Acyl phosphate + Acyl-carrier protein
   Orthophosphate + Acyl-[acyl-carrier protein] <=> Acyl phosphate + Acyl-carrier protein  (cytoplasmic)

82. Acyl-[acyl-carrier protein] + 1-Acyl-sn-glycerol 3-phosphate <=> Acyl-carrier protein + Phosphatidate
   Acyl-[acyl-carrier protein] + 1-Acyl-sn-glycerol 3-phosphate <=> Phosphatidate + Acyl-carrier protein  (cytoplasmic)
   Genes: Afer_1429_aferrooxidans

83. Acyl phosphate + sn-Glycerol 3-phosphate => 1-Acyl-sn-glycerol 3-phosphate + Orthophosphate
   Acyl phosphate + sn-Glycerol 3-phosphate => Orthophosphate + 1-Acyl-sn-glycerol 3-phosphate  (cytoplasmic)
   Genes: Afer_0883_aferrooxidans

84. 2,3-Dehydroacyl-CoA + 1-Acyl-sn-glycerol 3-phosphate => CoA + Phosphatidate
   Acyl-CoA + 1-Acyl-sn-glycerol 3-phosphate => Phosphatidate + CoA  (cytoplasmic)
   Genes: Afer_1429_aferrooxidans

85. ATP + Octanoic acid + Lipoyl-carrier protein E2 <=> [Lipoyl-carrier protein E2]-N6-octanoyl-L-lysine + AMP + Diphosphate
   Octanoic acid + Lipoyl-carrier protein E2 + ATP <=> Diphosphate + [Lipoyl-carrier protein E2]-N6-octanoyl-L-lysine + AMP  (cytoplasmic)
   Genes: Afer_1056_aferrooxidans or Afer_1054_aferrooxidans

86. [Lipoyl-carrier protein E2]-N6-octanoyl-L-lysine + [Fe-S] cluster scaffold protein carrying a [4Fe-4S]2+ cluster + 2 S-Adenosyl-L-methionine + 2 Reduced [2Fe-2S] ferredoxin + 8 H+ <=> Enzyme N6-(dihydrolipoyl)lysine + [Fe-S] cluster scaffold protein + 2 Hydrogen sulfide + 4 Fe2+ + 2 L-Methionine + 2 5'-Deoxyadenosine + 2 Oxidized [2Fe-2S] ferredoxin
   [Fe-S] cluster scaffold protein carrying a [4Fe-4S]2+ cluster + [Lipoyl-carrier protein E2]-N6-octanoyl-L-lysine + 2 S-Adenosyl-L-methionine + 2 Reduced [2Fe-2S] ferredoxin + 8 H+ <=> 2 L-Methionine + 2 5'-Deoxyadenosine + 2 Oxidized [2Fe-2S] ferredoxin + 4 Fe2+ + [Fe-S] cluster scaffold protein + Enzyme N6-(dihydrolipoyl)lysine + 2 Hydrogen sulfide  (cytoplasmic)
   Genes: Afer_0719_aferrooxidans